One subsystem of AGORA2 Staphylococcus aureus M0900, a genome-scale metabolic model of Staphylococcus aureus M0900, version 2.01: 17 reactions and 16 genes.

- ATP + 5-Phospho-alpha-D-ribose 1-diphosphate → Diphosphate + 1-(5-Phosphoribosyl)-ATP in the cytosol. ATP phosphoribosyltransferase (EC 2.4.2.17), encoded by 1213733.3.2617_2.peg.
- Water + 1-(5-Phosphoribosyl)-ATP → proton + Diphosphate + 1-(5-Phosphoribosyl)-AMP in the cytosol. phosphoribosyl-ATP pyrophosphatase (EC 3.6.1.31), encoded by 1213733.3.2609_5_4.peg.
- Water + 1-(5-Phosphoribosyl)-AMP → 1-(5-Phosphoribosyl)-5-[(5-phosphoribosylamino)methylideneamino]imidazole-4-carboxamide in the cytosol. phosphoribosyl-AMP cyclohydrolase (EC 3.5.4.19), encoded by 1213733.3.2609_5_4.peg.
- 1-(5-Phosphoribosyl)-5-[(5-phosphoribosylamino)methylideneamino]imidazole-4-carboxamide ⇌ 5-[(5-phospho-1-deoxyribulos-1-ylamino)methylideneamino]-1-(5-phosphoribosyl)imidazole-4-carboxamide in the cytosol. 1-(5-phosphoribosyl)-5-[(5-phosphoribosylamino)methylideneamino)imidazole-4-carboxamide isomerase (EC 5.3.1.16), encoded by 1213733.3.2611_6.peg.
- L-glutamine + 5-[(5-phospho-1-deoxyribulos-1-ylamino)methylideneamino]-1-(5-phosphoribosyl)imidazole-4-carboxamide → 5-Amino-1-(5-Phospho-D-ribosyl)imidazole-4-carboxamide + D-erythro-1-(Imidazol-4-yl)glycerol 3-phosphate + L-glutamate + proton in the cytosol. Imidazole-glycerol-3-phosphate synthase (EC 2.4.2.-), encoded by 1213733.3.2612_7.peg.
- D-erythro-1-(Imidazol-4-yl)glycerol 3-phosphate → Water + 3-(Imidazol-4-yl)-2-oxopropyl phosphate in the cytosol. imidazoleglycerol-phosphate dehydratase (EC 4.2.1.19), encoded by 1213733.3.2613_8.peg.
- 2-Oxoglutarate + L-Histidinol phosphate ⇌ L-glutamate + 3-(Imidazol-4-yl)-2-oxopropyl phosphate in the cytosol. Histidinol-phosphate aminotransferase (EC 2.6.1.9), encoded by B469_RS07310 and B469_RS17365.
- Water + L-Histidinol phosphate → L-Histidinol + hydrogenphosphate in the cytosol. histidinol-phosphatase (EC 3.1.3.15), no gene assigned.
- Water + L-Histidinol + 2 Nicotinamide adenine dinucleotide → 3 proton + L-histidine + 2 Nicotinamide adenine dinucleotide - reduced in the cytosol. histidinol dehydrogenase (EC 1.1.1.23), encoded by 1213733.3.2615_15.peg.
- L-histidine → Ammonium + Urocanate in the cytosol. Histidase (EC 4.3.1.3), encoded by B469_RS17580.
- Water + Urocanate → 4-Imidazolone-5-propanoate in the cytosol. Urocanase (EC 4.2.1.49), encoded by B469_RS15665.
- 4-Imidazolone-5-propanoate + Water → N-Formimidoyl-L-glutamate + proton in the cytosol. Imidazolonepropionase (EC 3.5.2.7), encoded by B469_RS15660.
- N-Formimidoyl-L-glutamate + Water + proton → Formamide + L-glutamate in the cytosol. formimidoylglutamase (EC 3.5.3.8), encoded by B469_RS15680.
- L-Histidinol + Nicotinamide adenine dinucleotide ⇌ proton + L-Histidinal + Nicotinamide adenine dinucleotide - reduced in the cytosol. L-histidinol:NAD+ oxidoreductase, encoded by B469_RS17370.
- Water + L-Histidinal + Nicotinamide adenine dinucleotide → 2 proton + L-histidine + Nicotinamide adenine dinucleotide - reduced in the cytosol. L-histidinal:NAD+ oxidoreductase, encoded by B469_RS17370.
- Water + imidazole-4-acetaldehyde + Nicotinamide adenine dinucleotide → 2 proton + imidazol-4-ylacetate + Nicotinamide adenine dinucleotide - reduced in the cytosol. Imidazole Acetaldeyde Dehydrogenase (EC 1.2.1.3), encoded by B469_RS13745 or B469_RS14640.
- Water + Indole-3-acetamide → indole-3-acetate + Ammonium in the cytosol. iad[c] amidohydrolase (EC 3.5.1.4), encoded by B469_RS14180.

Subsystem: Histidine metabolism